Starch and sucrose metabolism - Aeromonas hydrophila subsp. hydrophila ATCC 7966
KEGG pathway aha00500
Organism: Aeromonas hydrophila subsp. hydrophila ATCC 7966 (Prokaryotes > Bacteria > other Gammaproteobacteria > Aeromonas)
Genes are placed on KEGG's reference pathway by orthology. The organism may not use every step.
Class: Metabolism > Carbohydrate metabolism

## Glycogen biosynthesis, glucose-1P => glycogen/starch (module M00854, complete in this genome)
1) D-Glucose 1-phosphate => UDP-glucose. UTP + D-Glucose 1-phosphate <=> Diphosphate + UDP-glucose (R00289, EC 2.7.7.9). Catalysed by UTP--glucose-1-phosphate uridylyltransferase: galU (AHA_3499).
2) UDP-glucose => Amylose. Reaction R00292. No gene is listed for this step.
3) From the substrate of step 1: D-Glucose 1-phosphate => ADP-glucose. ATP + D-Glucose 1-phosphate <=> Diphosphate + ADP-glucose (R00948, EC 2.7.7.27). Catalysed by glucose-1-phosphate adenylyltransferase: glgC-1 (AHA_2482), glgC-2 (AHA_2740), glgC-3 (AHA_3803).
4) ADP-glucose => Amylose. ADP-glucose + Amylose <=> ADP + Amylose (R02421, EC 2.4.1.21). Catalysed by starch synthase: AHA_3804.
5) Amylose <=> Starch (R02110, EC 2.4.1.18). Catalysed by 1,4-alpha-glucan branching enzyme: glgB (AHA_3616).

## Glycogen degradation, glycogen => glucose-6P (module M00855, complete in this genome)
1) Starch => D-Glucose 1-phosphate. Starch + Orthophosphate <=> Amylose + D-Glucose 1-phosphate (R02111, EC 2.4.1.1). Catalysed by glycogen phosphorylase: AHA_2431; 4-alpha-glucanotransferase: malQ (AHA_3617); pullulanase: AHA_0628.
2) D-Glucose 1-phosphate <=> D-Glucose 6-phosphate (R08639, EC 5.4.2.2). Catalysed by phosphoglucomutase: pgm (AHA_1537).

## Further reactions
- Starch => Maltodextrin. Starch + n H2O <=> (n+1) Maltodextrin (R11261, EC 3.2.1.68). Catalysed by isoamylase: glgX-1 (AHA_2395), glgX-2 (AHA_3615).
- D-Glucose 1-phosphate => CDP-glucose. CTP + D-Glucose 1-phosphate <=> Diphosphate + CDP-glucose (R00956, EC 2.7.7.33). Catalysed by glucose-1-phosphate cytidylyltransferase: rfbF (AHA_4166).
- D-Glucose => D-Glucose 6-phosphate. ATP + D-Glucose <=> ADP + D-Glucose 6-phosphate (R00299, EC 2.7.1.2). Catalysed by glucokinase: glk (AHA_1351).
- D-Glucose 6-phosphate <=> D-Fructose 6-phosphate (R00771, EC 5.3.1.9). Catalysed by glucose-6-phosphate isomerase: pgi (AHA_0154); glucose-6-phosphate isomerase, archaeal: AHA_2345.
- alpha,alpha'-Trehalose 6-phosphate => D-Glucose + D-Glucose 6-phosphate. H2O + alpha,alpha'-Trehalose 6-phosphate <=> D-Glucose + D-Glucose 6-phosphate (R00837, EC 3.2.1.122, 3.2.1.93). Catalysed by trehalose-6-phosphate hydrolase: treC (AHA_3823); maltose-6'-phosphate glucosidase: AHA_0115.
- alpha,alpha-Trehalose => alpha,alpha'-Trehalose 6-phosphate. alpha,alpha-Trehalose + Protein N(pi)-phospho-L-histidine <=> alpha,alpha'-Trehalose 6-phosphate + Protein histidine (R02780, EC 2.7.1.201). Catalysed by sugar PTS system EIIA component: crr (AHA_3041); trehalose PTS system EIIBC or EIIBCA component: treP (AHA_3824).
- Cellobiose => D-Glucose. Cellobiose + H2O <=> 2 D-Glucose (R00306, EC 3.2.1.21). Catalysed by beta-glucosidase: AHA_2689.
- 6-Phospho-beta-D-glucosyl-(1,4)-D-glucose => D-Glucose 6-phosphate + D-Glucose. 6-Phospho-beta-D-glucosyl-(1,4)-D-glucose + H2O <=> D-Glucose + D-Glucose 6-phosphate (R00839, EC 3.2.1.86). Catalysed by 6-phospho-beta-glucosidase: AHA_2091.
- Cellodextrin => Cellobiose + D-Glucose. Cellodextrin + (n-2) H2O <=> (n-2) D-Glucose + Cellobiose (R02887, EC 3.2.1.21). Catalysed by beta-glucosidase: AHA_2689.
- Starch <=> Dextrin + Maltose (R02112, EC 3.2.1.1, 3.2.1.133). Catalysed by alpha-amylase: AHA_0837, AHA_1215, AHA_1304; cyclomaltodextrinase / maltogenic alpha-amylase / neopullulanase: AHA_0495.
- Maltose => D-Glucose. Maltose + H2O <=> 2 D-Glucose (R00028, EC 3.2.1.20). Catalysed by alpha-glucosidase: AHA_4149.
- Maltose => Maltose 6'-phosphate. Protein N(pi)-phospho-L-histidine + Maltose <=> Protein histidine + Maltose 6'-phosphate (R04111, EC 2.7.1.208). Catalysed by alpha-glucoside PTS system EIICB component: AHA_0116; sugar PTS system EIIA component: crr; maltose/glucose PTS system EIICB component: malX (AHA_1427).
- Maltose 6'-phosphate => D-Glucose + D-Glucose 6-phosphate. H2O + Maltose 6'-phosphate <=> D-Glucose + D-Glucose 6-phosphate (R00838, EC 3.2.1.122). Catalysed by maltose-6'-phosphate glucosidase: AHA_0115.
- Maltose => D-Glucose + Amylose. Amylose + n D-Glucose <=> n Maltose (R05196, EC 2.4.1.25). Catalysed by 4-alpha-glucanotransferase: malQ.
- Cyclomaltodextrin => Maltodextrin. Cyclomaltodextrin + H2O <=> Maltodextrin (R03122, EC 3.2.1.54). Catalysed by cyclomaltodextrinase / maltogenic alpha-amylase / neopullulanase: AHA_0495.
- Maltodextrin => Maltose. Maltodextrin + H2O <=> Maltose (R11262, EC 3.2.1.1, 3.2.1.133). Catalysed by alpha-amylase: AHA_0837, AHA_1215, AHA_1304; cyclomaltodextrinase / maltogenic alpha-amylase / neopullulanase: AHA_0495.
- Sucrose => D-Glucose + D-Fructose. Sucrose + H2O <=> D-Fructose + D-Glucose (R00801, EC 3.2.1.20, 3.2.1.26). Catalysed by alpha-glucosidase: AHA_4149; beta-fructofuranosidase: AHA_2978.
- D-Fructose => D-Fructose 6-phosphate. ATP + D-Fructose <=> ADP + D-Fructose 6-phosphate (R00760, EC 2.7.1.4). Catalysed by fructokinase: AHA_2980, AHA_0779.
- Sucrose => Sucrose 6-phosphate. Sucrose + Protein N(pi)-phospho-L-histidine <=> Sucrose 6-phosphate + Protein histidine (R00811, EC 2.7.1.211). Catalysed by sucrose PTS system EIIBCA or EIIBC component: AHA_2979.
- Sucrose 6-phosphate => D-Fructose + D-Glucose 6-phosphate. Sucrose 6-phosphate + H2O <=> D-Fructose + D-Glucose 6-phosphate (R03921, EC 3.2.1.26). Catalysed by beta-fructofuranosidase: AHA_2978.
- beta-D-Glucoside => D-Glucose. beta-D-Glucoside + H2O <=> D-Glucose + ROH (R03527, EC 3.2.1.21). Catalysed by beta-glucosidase: AHA_2689.

## Modules complete in this genome
- Glycogen degradation, glycogen => glucose-6P (M00855)
- Glycogen biosynthesis, glucose-1P => glycogen/starch (M00854)
